Pyruvate metabolism in Streptococcus pneumoniae AP200
Subsystem of 574093.3 (emmamglass/PATHGENN), a genome-scale metabolic model of Streptococcus pneumoniae AP200. It holds 8 reactions and 16 genes.
The model file names no subsystems; reactions are grouped by the subsystem or pathway that their identifiers have in BiGG, VMH, KEGG or MetaCyc, so a group may be only a fragment of its pathway.
The model names genes by KEGG entries, such as spw:SPCG_0679. These are probably homologs, not this organism's own genes.

1. Pyruvate:oxygen 2-oxidoreductase (phosphorylating) (rxn00152_c), EC 1.2.3.3
   O2 + Phosphate + Pyruvate + H+ → Acetylphosphate + H2O2 + CO2  (cytosol)
   Genes: spw:SPCG_0679

2. Acylphosphatase (rxn34196_c), EC 3.6.1.7
   H2O + Acetylphosphate → Phosphate + Acetate + H+  (cytosol)
   Genes: spr:spr1789

3. Glyoxalase Ii (rxn33079_c), EC 3.1.2.6
   (R)-S-Lactoylglutathione + H2O ⇌ D-Lactate + GSH + H+  (cytosol)
   Genes: lao:AOX59_05330 or snp:SPAP_1654 or phx:KGNDJEFE_00345 or dfe:Dfer_3119 or ccb:Clocel_2069

4. (R)-S-Lactoylglutathione methylglyoxal-lyase (isomerizing) (rxn38132_c), EC 4.4.1.5
   (R)-S-Lactoylglutathione ⇌ 2-Oxopropanal + GSH  (cytosol)
   Genes: mxe:MYXE_24170 or ppi:YSA_06744 or bme:BMEI0164 or spn:SP_0962

5. ATP:pyruvate, water phosphotransferase (rxn33266_c), EC 2.7.9.2
   H2O + ATP + Pyruvate → Phosphate + AMP + Phosphoenolpyruvate + 3 H+  (cytosol)
   Genes: det:DET0554

6. Phosphoenolpyruvate Carboxylase (rxn32421_c), EC 4.1.1.31
   H2O + CO2 + Phosphoenolpyruvate ⇌ Oxaloacetate + Phosphate + H+  (cytosol)
   Genes: snp:SPAP_1127

7. NTP:pyruvate O2-phosphotransferase (rxn01667_c), EC 2.7.1.40
   NTP + Pyruvate ⇌ NDP + Phosphoenolpyruvate + H+  (cytosol)
   Genes: spv:SPH_1004

8. Pyruvate Formate Lyase (rxn34258_c), EC 2.3.1.54
   CoA + Pyruvate ⇌ Acetyl-CoA + Formate  (cytosol)
   Genes: spn:SP_0459 or snp:SPAP_0300

Genes: spw:SPCG_0679, lao:AOX59_05330, snp:SPAP_1654, phx:KGNDJEFE_00345, dfe:Dfer_3119, ccb:Clocel_2069, det:DET0554, snp:SPAP_1127, mxe:MYXE_24170, ppi:YSA_06744, bme:BMEI0164, spn:SP_0962, spn:SP_0459, snp:SPAP_0300, spr:spr1789, spv:SPH_1004